filtered-Reactions.tbl (DriesClose/Validation-PaRMMoSaHN): MUC-GLYCAN DEG
Organism: an organism or community that the file does not name
38 reactions and 4 genes.

reaction | equation | compartment | EC | gene rule | PMID
Galactosylglycerol galactohydrolase | H2O + Galactosylglycerol => Glycerol + Galactose | cytosol | 3.2.1.22 | KMAKEL_13130 or KMAKEL_13160 | -
3-O-alpha-D-Galactosyl-1D-myo-inositol galactohydrolase | H2O + Galactinol => Galactose + L-Inositol | cytosol | 3.2.1.22 | KMAKEL_13130 or KMAKEL_13160 | -
Epimelibiose galactohydrolase | H2O + Epimelibiose => Galactose + D-Mannose | cytosol | 3.2.1.22 | KMAKEL_13130 or KMAKEL_13160 | -
glycosyl hydrolase family 35 protein | H2O + Lactose-6-phosphate => Phosphate + LACT | cytosol | 3.2.1.23 | KMAKEL_13115 or KMAKEL_17810 | -
Lactose galactohydrolase | H2O + LACT => D-Glucose + Galactose | cytosol | 3.2.1.108 | KMAKEL_13115 or KMAKEL_17810 | -
Lactose galactohydrolase | H2O + LACT => Galactose + ALPHA-D-GLUCOSE | cytosol | 3.2.1.108 | KMAKEL_13115 or KMAKEL_17810 | -
Melibiitol galactohydrolase | H2O + Melibiitol => Galactose + Sorbitol | cytosol | 3.2.1.22 | KMAKEL_13130 or KMAKEL_13160 | -
beta-D-Galactosyl-1,4-beta-D-glucosylceramide galactohydrolase | H2O + LacCer => beta D-Galactose + Glucocerebroside | cytosol | 3.2.1.23 | KMAKEL_13115 or KMAKEL_17810 | -
a-galactosidase (stachyose) | H2O + Stachyose => Galactose + Melitose | cytosol | 3.2.1.22 | KMAKEL_13130 or KMAKEL_13160 | -
Raffinose galactohydrolase | H2O + Melitose => Sucrose + Galactose | cytosol | 3.2.1.22 | KMAKEL_13130 or KMAKEL_13160 | -
Raffinose galactohydrolase | H2O + Melitose => Sucrose + beta D-Galactose | cytosol | 3.2.1.22 | KMAKEL_13130 or KMAKEL_13160 | -
alpha-galactosidase, putative / melibiase, putative / alpha-D-galactoside galactohydrolase, putative | H2O + Digalactosylceramide <=> Galactose + Cerebroside | cytosol | 3.2.1.22 | KMAKEL_13130 or KMAKEL_13160 | -
alpha-galactosidase, putative / melibiase, putative / alpha-D-galactoside galactohydrolase, putative | H2O + DGDG <=> Galactose + MGDG | cytosol | 3.2.1.22 | KMAKEL_13130 or KMAKEL_13160 | -
glycosyl hydrolase family 35 protein | H2O + GM1 <=> Galactose + GM2 | cytosol | 3.2.1.23 | KMAKEL_13115 or KMAKEL_17810 | -
3-Ketolactose galactohydrolase | H2O + 3-Ketolactose => beta-D-Glucose + 3-Keto-beta-D-galactose | cytosol | 3.2.1.23 | KMAKEL_13115 or KMAKEL_17810 | -
Gal-beta1->3GalNAc-beta1->4Gal-beta1->4Glc-beta1->1'Cer galactohydrolase | H2O + GA1 => Galactose + GA2 | cytosol | 3.2.1.23 | KMAKEL_13115 or KMAKEL_17810 | -
rxn03838 | H2O + Manninotriose => Galactose + Melibiose | cytosol | 3.2.1.22 | KMAKEL_13130 or KMAKEL_13160 | -
melibiose galactohydrolase | H2O + Melibiose => D-Glucose + Galactose | cytosol | 3.2.1.22 | KMAKEL_13130 or KMAKEL_13160 | -
alpha-D-galactosidase | H2O + Melibiose => beta-D-Glucose + alpha-D-Galactose | cytosol | 3.2.1.22 | KMAKEL_13130 or KMAKEL_13160 | -
melibiose galactohydrolase | H2O + Melibiose => ALPHA-D-GLUCOSE + alpha-D-Galactose | cytosol | 3.2.1.22 | KMAKEL_13130 or KMAKEL_13160 | -
beta-D-Galactosyl-1,4-beta-D-glucosylceramide galactohydrolase | H2O + LacCer => Galactose + Glucocerebroside | cytosol | 3.2.1.23 | KMAKEL_13115 or KMAKEL_17810 | -
Digalactosylceramide galactohydrolase | H2O + Digalactosylceramide => Galactose + Cerebroside | cytosol | 3.2.1.22 | KMAKEL_13130 or KMAKEL_13160 | -
Digalactosyl-diacylglycerol galactohydrolase | H2O + DGDG => Galactose + MGDG | cytosol | 3.2.1.22 | KMAKEL_13130 or KMAKEL_13160 | -
D-Galactosyl-N-acetyl-D-galactosaminyl-(N-acetylneuraminyl)-D- galactosyl-D-glucosylceramide galactohydrolase | H2O + GM1 => Galactose + GM2 | cytosol | 3.2.1.23 | KMAKEL_13115 or KMAKEL_17810 | -
Galactosylglycerol galactohydrolase | H2O + Galactosylglycerol => Glycerol + beta D-Galactose | cytosol | 3.2.1.22 | KMAKEL_13130 or KMAKEL_13160 | -
1-alpha-D-Galactosyl-myo-inositol galactohydrolase | H2O + Galactinol => L-Inositol + beta D-Galactose | cytosol | 3.2.1.22 | KMAKEL_13130 or KMAKEL_13160 | -
Epimelibiose galactohydrolase | H2O + Epimelibiose => alpha-D-Galactose + ALPHA-D-MANNOSE | cytosol | 3.2.1.22 | KMAKEL_13130 or KMAKEL_13160 | -
Melibiitol galactohydrolase | H2O + Melibiitol => Sorbitol + beta D-Galactose | cytosol | 3.2.1.22 | KMAKEL_13130 or KMAKEL_13160 | -
R06099 | H2O + LacCer => Glucocerebroside + alpha-D-Galactose | cytosol | 3.2.1.23 | KMAKEL_13115 or KMAKEL_17810 | -
R03634 | H2O + Stachyose => Melitose + beta D-Galactose | cytosol | 3.2.1.22 | KMAKEL_13130 or KMAKEL_13160 | -
Digalactosylceramide galactohydrolase | H2O + Digalactosylceramide => beta D-Galactose + Cerebroside | cytosol | 3.2.1.22 | KMAKEL_13130 or KMAKEL_13160 | -
Digalactosylceramide galactohydrolase | H2O + Digalactosylceramide => Cerebroside + alpha-D-Galactose | cytosol | 3.2.1.22 | KMAKEL_13130 or KMAKEL_13160 | -
Digalactosyl-diacylglycerol galactohydrolase | H2O + 2,3-Di-O-acyl-1-O-(6-O-alpha-D-galactosyl-beta-D-galactosyl)-D- glycerol => beta D-Galactose + MGDG | cytosol | 3.2.1.22 | KMAKEL_13130 or KMAKEL_13160 | -
Digalactosyl-diacylglycerol galactohydrolase | H2O + 2,3-Di-O-acyl-1-O-(6-O-alpha-D-galactosyl-beta-D-galactosyl)-D- glycerol => MGDG + alpha-D-Galactose | cytosol | 3.2.1.22 | KMAKEL_13130 or KMAKEL_13160 | -
D-Galactosyl-N-acetyl-D-galactosaminyl-(N-acetylneuraminyl)-D- galactosyl-D-glucosylceramide galactohydrolase | H2O + GM1 => beta D-Galactose + GM2 | cytosol | 3.2.1.23 | KMAKEL_13115 or KMAKEL_17810 | -
D-Galactosyl-N-acetyl-D-galactosaminyl-(N-acetylneuraminyl)-D- galactosyl-D-glucosylceramide galactohydrolase | H2O + GM1 => GM2 + alpha-D-Galactose | cytosol | 3.2.1.23 | KMAKEL_13115 or KMAKEL_17810 | -
Gal-beta1->3GalNAc-beta1->4Gal-beta1->4Glc-beta1->1'Cer galactohydrolase | H2O + GA1 => beta D-Galactose + GA2 | cytosol | 3.2.1.23 | KMAKEL_13115 or KMAKEL_17810 | -
Gal-beta1->3GalNAc-beta1->4Gal-beta1->4Glc-beta1->1'Cer galactohydrolase | H2O + GA1 => GA2 + alpha-D-Galactose | cytosol | 3.2.1.23 | KMAKEL_13115 or KMAKEL_17810 | -

Genes: KMAKEL_13115, KMAKEL_17810, KMAKEL_13130, KMAKEL_13160